A KEGG organism pathway
Organism: Vibrio vulnificus YJ016 (Prokaryotes > Bacteria > other Gammaproteobacteria > Vibrio)
Genes are placed on KEGG's reference pathway by orthology. The organism may not use every step.

Reaction sequence 1:
Step 1: D-Erythrose 4-phosphate <=> 4-Phospho-D-erythronate. D-Erythrose 4-phosphate + NAD+ + H2O <=> 4-Phospho-D-erythronate + NADH + H+ (R01825, EC 1.2.1.72). Catalysed by D-erythrose 4-phosphate dehydrogenase: VV2859.
Step 2: 4-Phospho-D-erythronate <=> 2-Oxo-3-hydroxy-4-phosphobutanoate. 4-Phospho-D-erythronate + NAD+ <=> 2-Oxo-3-hydroxy-4-phosphobutanoate + NADH + H+ (R04210, EC 1.1.1.290). Catalysed by erythronate-4-phosphate dehydrogenase: VV2428.
Step 3: 2-Oxo-3-hydroxy-4-phosphobutanoate <=> O-Phospho-4-hydroxy-L-threonine. O-Phospho-4-hydroxy-L-threonine + 2-Oxoglutarate <=> 2-Oxo-3-hydroxy-4-phosphobutanoate + L-Glutamate (R05085, EC 2.6.1.52). Catalysed by phosphoserine aminotransferase: VV1451.
Step 4: O-Phospho-4-hydroxy-L-threonine => 2-Amino-3-oxo-4-phosphonooxybutyrate. O-Phospho-4-hydroxy-L-threonine + NAD+ <=> 2-Amino-3-oxo-4-phosphonooxybutyrate + NADH + H+ (R05681, EC 1.1.1.262). Catalysed by 4-hydroxythreonine-4-phosphate dehydrogenase: VV0479.
Step 5: 2-Amino-3-oxo-4-phosphonooxybutyrate => 3-Amino-2-oxopropyl phosphate. 2-Amino-3-oxo-4-phosphonooxybutyrate <=> 3-Amino-2-oxopropyl phosphate + CO2 (R07406, EC 1.1.1.262). Catalysed by 4-hydroxythreonine-4-phosphate dehydrogenase: VV0479.
Step 6: 3-Amino-2-oxopropyl phosphate => Pyridoxine phosphate. 3-Amino-2-oxopropyl phosphate + 1-Deoxy-D-xylulose 5-phosphate <=> Pyridoxine phosphate + Orthophosphate + 2 H2O (R05838, EC 2.6.99.2). Catalysed by pyridoxine 5-phosphate synthase: VV2828.
Step 7: Pyridoxine phosphate => Pyridoxal phosphate. Pyridoxine phosphate + Oxygen <=> Hydrogen peroxide + Pyridoxal phosphate (R00278, EC 1.4.3.5). Catalysed by pyridoxamine 5'-phosphate oxidase: VVA1648.

Further reactions:
- O-Phospho-4-hydroxy-L-threonine => 4-Hydroxy-L-threonine. O-Phospho-4-hydroxy-L-threonine + H2O <=> 4-Hydroxy-L-threonine + Orthophosphate (R05086, EC 4.2.3.1). Catalysed by threonine synthase: VV0652.
- Pyridoxal => Pyridoxal phosphate. ATP + Pyridoxal <=> ADP + Pyridoxal phosphate (R00174, EC 2.7.1.35). Catalysed by pyridoxine kinase: VVA0065.
- Pyridoxine <=> Pyridoxal. Pyridoxine + Oxygen <=> Pyridoxal + Hydrogen peroxide (R01711, EC 1.4.3.5). Catalysed by pyridoxamine 5'-phosphate oxidase: VVA1648.
- Pyridoxine => Pyridoxine phosphate. ATP + Pyridoxine <=> ADP + Pyridoxine phosphate (R01909, EC 2.7.1.35). Catalysed by pyridoxine kinase: VVA0065.
- Pyridoxamine phosphate => Pyridoxal phosphate. Pyridoxamine phosphate + H2O + Oxygen <=> Pyridoxal phosphate + Ammonia + Hydrogen peroxide (R00277, EC 1.4.3.5). Catalysed by pyridoxamine 5'-phosphate oxidase: VVA1648.
- Pyridoxamine <=> Pyridoxal. Pyridoxamine + H2O + Oxygen <=> Pyridoxal + Ammonia + Hydrogen peroxide (R01710, EC 1.4.3.5). Catalysed by pyridoxamine 5'-phosphate oxidase: VVA1648.
- Pyridoxamine => Pyridoxamine phosphate. ATP + Pyridoxamine <=> ADP + Pyridoxamine phosphate (R02493, EC 2.7.1.35). Catalysed by pyridoxine kinase: VVA0065.

The pathway described above: Vitamin B6 metabolism - Vibrio vulnificus YJ016
KEGG pathway vvy00750
Class: Metabolism > Metabolism of cofactors and vitamins

Modules complete in this genome:
- Pyridoxal phosphate biosynthesis, erythrose-4P => pyridoxal-P (M00124)
